One subsystem of Caulo (uditakankananonononono/mega27-02-virtual-cell), a genome-scale metabolic model of an organism or community that the file does not name: 4 reactions and 2 genes.
The model file names no subsystems; reactions are grouped by the subsystem or pathway that their identifiers have in BiGG, VMH, KEGG or MetaCyc, so a group may be only a fragment of its pathway.

- 5-Dehydro-4-deoxy-D-glucarate + H+ → 2 5 Dioxopentanoate + CO2 + H2O in the cytosol. 5 dehydro 4 deoxyglucarate dehydratase   decarboxylating, no gene assigned.
- 2 5 Dioxopentanoate + H2O + Nicotinamide adenine dinucleotide phosphate ⇌ 2-Oxoglutarate + 2 H+ + Nicotinamide adenine dinucleotide phosphate - reduced in the cytosol. Ketoglutarate semialdehyde dehydrogenase, encoded by CCNA_02881.
- 2,5-diketo-D-gluconate + H+ + Nicotinamide adenine dinucleotide phosphate - reduced → 2-Dehydro-D-gluconate + Nicotinamide adenine dinucleotide phosphate in the cytosol. 2 5 diketo D gluconate reductase, encoded by CCNA_03541.
- D-Glucuronate + H2O + Nicotinamide adenine dinucleotide ⇌ D-Glucarate + 2 H+ + Nicotinamide adenine dinucleotide - reduced in the cytosol. Glucoronate dehydrogenase, no gene assigned.

Subsystem: Alternate Carbon, Ascorbate and Aldarate Metabolism